A KEGG organism pathway
Organism: Nostoc sp. PCC 7107 (Prokaryotes > Bacteria > Cyanobacteriota > Nostoc)
Projected from a reference pathway through KEGG orthologs, so not all of it need apply to this organism.

Reactions:
  Acrylamide => Acrylic acid. Acrylic acid + Ammonia <=> Acrylamide + H2O (R05551, EC 3.5.1.4). Catalysed by amidase: Nos7107_0886.
  2-Phenylacetamide => Phenylacetic acid. 2-Phenylacetamide + H2O <=> Phenylacetic acid + Ammonia (R02540, EC 3.5.1.4). Catalysed by amidase: Nos7107_0886.

This pathway is Styrene degradation - Nostoc sp. PCC 7107.
KEGG pathway nos00643
Class: Metabolism > Xenobiotics biodegradation and metabolism
